Cell Envelope Biosynthesis in an organism or community that the file does not name
Subsystem of Dyella79_base (Unsaif/metabolic_modelling_advancements), a genome-scale metabolic model of an organism or community that the file does not name. It holds 128 reactions and 47 genes.
The model file names no subsystems; reactions are grouped by the subsystem or pathway that their identifiers have in BiGG, VMH, KEGG or MetaCyc, so a group may be only a fragment of its pathway.

reaction | equation | compartment | EC | gene rule | PMID
3-oxoacyl-[acyl-carrier-protein] reductase (n-C4:0) | Acetoacetyl-ACP + H+ + NADPH ⇌ (3R)-3-Hydroxyacyl-[acyl-carrier protein] + NADP+ | cytosol | 1.1.1.100 | WP_026634451.1 or WP_026634494.1 or WP_026634907.1 or WP_026636456.1 | -
3-hydroxyacyl-[acyl-carrier-protein] dehydratase (n-C4:0) | (3R)-3-Hydroxyacyl-[acyl-carrier protein] → But-2-enoyl-[acyl-carrier protein] + H2O | cytosol | 4.2.1.58 | WP_026635881.1 | -
Enoyl-[acyl-carrier-protein] reductase (NADH) (n-C4:0) | But-2-enoyl-[acyl-carrier protein] + H+ + NADH → Butyryl-ACP (n-C4:0ACP) + NAD+ | cytosol | 2.3.1.- | WP_026633261.1 or WP_026635210.1 | -
3-oxoacyl-[acyl-carrier-protein] synthase (n-C6:0) | Butyryl-ACP (n-C4:0ACP) + H+ + Malonyl-[acyl-carrier protein] → 3-Oxohexanoyl-[acyl-carrier protein] + Acyl carrier protein + CO2 | cytosol | 2.3.1.86 | WP_026634449.1 or WP_026634453.1 or WP_026635908.1 or WP_035323394.1 | -
3-oxoacyl-[acyl-carrier-protein] reductase (n-C6:0) | 3-Oxohexanoyl-[acyl-carrier protein] + H+ + NADPH ⇌ (R)-3-Hydroxyhexanoyl-[acyl-carrier protein] + NADP+ | cytosol | 2.3.1.86 | WP_026634451.1 or WP_026634494.1 or WP_026634907.1 or WP_026636456.1 | -
3-hydroxyacyl-[acyl-carrier-protein] dehydratase (n-C6:0) | (R)-3-Hydroxyhexanoyl-[acyl-carrier protein] → H2O + Trans-Hex-2-enoyl-[acyl-carrier protein] | cytosol | 4.2.1.59 | WP_026635881.1 | -
Enoyl-[acyl-carrier-protein] reductase (NADH) (n-C6:0) | H+ + NADH + Trans-Hex-2-enoyl-[acyl-carrier protein] → Hexanoyl-ACP (n-C6:0ACP) + NAD+ | cytosol | 2.3.1.- | WP_026633261.1 or WP_026635210.1 | -
3-oxoacyl-[acyl-carrier-protein] synthase (n-C8:0) | H+ + Hexanoyl-ACP (n-C6:0ACP) + Malonyl-[acyl-carrier protein] → 3-Oxooctanoyl-[acyl-carrier protein] + Acyl carrier protein + CO2 | cytosol | 2.3.1.86 | WP_026634449.1 or WP_026634453.1 or WP_026635908.1 or WP_035323394.1 | -
3-oxoacyl-[acyl-carrier-protein] reductase (n-C8:0) | 3-Oxooctanoyl-[acyl-carrier protein] + H+ + NADPH ⇌ (R)-3-Hydroxyoctanoyl-[acyl-carrier protein] + NADP+ | cytosol | 2.3.1.86 | WP_026634451.1 or WP_026634494.1 or WP_026634907.1 or WP_026636456.1 | -
3-hydroxyacyl-[acyl-carrier-protein] dehydratase (n-C8:0) | (R)-3-Hydroxyoctanoyl-[acyl-carrier protein] → H2O + Trans-Oct-2-enoyl-[acyl-carrier protein] | cytosol | 4.2.1.59 | WP_026635881.1 | -
Enoyl-[acyl-carrier-protein] reductase (NADH) (n-C8:0) | H+ + NADH + Trans-Oct-2-enoyl-[acyl-carrier protein] → NAD+ + Octanoyl-ACP (n-C8:0ACP) | cytosol | 2.3.1.- | WP_026633261.1 or WP_026635210.1 | -
3-oxoacyl-[acyl-carrier-protein] synthase (n-C10:0) | H+ + Malonyl-[acyl-carrier protein] + Octanoyl-ACP (n-C8:0ACP) → 3-Oxodecanoyl-[acyl-carrier protein] + Acyl carrier protein + CO2 | cytosol | 2.3.1.86 | WP_026634449.1 or WP_026634453.1 or WP_026635908.1 or WP_035323394.1 | -
3-oxoacyl-[acyl-carrier-protein] reductase (n-C10:0) | 3-Oxodecanoyl-[acyl-carrier protein] + H+ + NADPH ⇌ (R)-3-Hydroxydecanoyl-[acyl-carrier protein] + NADP+ | cytosol | 2.3.1.86 | WP_026634451.1 or WP_026634494.1 or WP_026634907.1 or WP_026636456.1 | -
3-hydroxyacyl-[acyl-carrier-protein] dehydratase (n-C10:0) | (R)-3-Hydroxydecanoyl-[acyl-carrier protein] → H2O + Trans-Dec-2-enoyl-[acyl-carrier protein] | cytosol | 4.2.1.59 | WP_026635881.1 | -
Enoyl-[acyl-carrier-protein] reductase (NADH) (n-C10:0) | H+ + NADH + Trans-Dec-2-enoyl-[acyl-carrier protein] → Decanoyl-ACP (n-C10:0ACP) + NAD+ | cytosol | 2.3.1.- | WP_026633261.1 or WP_026635210.1 | -
3-oxoacyl-[acyl-carrier-protein] synthase (n-C12:0) | Decanoyl-ACP (n-C10:0ACP) + H+ + Malonyl-[acyl-carrier protein] → 3-Oxododecanoyl-[acyl-carrier protein] + Acyl carrier protein + CO2 | cytosol | 2.3.1.86 | WP_026634449.1 or WP_026634453.1 or WP_026635908.1 or WP_035323394.1 | -
3-oxoacyl-[acyl-carrier-protein] reductase (n-C12:0) | 3-Oxododecanoyl-[acyl-carrier protein] + H+ + NADPH ⇌ (R)-3-Hydroxydodecanoyl-[acyl-carrier protein] + NADP+ | cytosol | 2.3.1.86 | WP_026634451.1 or WP_026634494.1 or WP_026634907.1 or WP_026636456.1 | -
3-hydroxyacyl-[acyl-carrier-protein] dehydratase (n-C12:0) | (R)-3-Hydroxydodecanoyl-[acyl-carrier protein] → H2O + Trans-Dodec-2-enoyl-[acyl-carrier protein] | cytosol | 4.2.1.59 | WP_026635881.1 | -
Enoyl-[acyl-carrier-protein] reductase (NADH) (n-C12:0) | H+ + NADH + Trans-Dodec-2-enoyl-[acyl-carrier protein] → Dodecanoyl-ACP (n-C12:0ACP) + NAD+ | cytosol | 2.3.1.- | WP_026633261.1 or WP_026635210.1 | -
3-oxoacyl-[acyl-carrier-protein] synthase (n-C14:0) | Dodecanoyl-ACP (n-C12:0ACP) + H+ + Malonyl-[acyl-carrier protein] → 3-Oxotetradecanoyl-[acyl-carrier protein] + Acyl carrier protein + CO2 | cytosol | 2.3.1.86 | WP_026634449.1 or WP_026634453.1 or WP_026635908.1 or WP_035323394.1 | -
3-oxoacyl-[acyl-carrier-protein] reductase (n-C14:0) | 3-Oxotetradecanoyl-[acyl-carrier protein] + H+ + NADPH ⇌ (R)-3-Hydroxytetradecanoyl-[acyl-carrier protein] + NADP+ | cytosol | 2.3.1.86 | WP_026634451.1 or WP_026634494.1 or WP_026634907.1 or WP_026636456.1 | -
3-hydroxyacyl-[acyl-carrier-protein] dehydratase (n-C14:0) | (R)-3-Hydroxytetradecanoyl-[acyl-carrier protein] → H2O + Trans-Tetradec-2-enoyl-[acyl-carrier protein] | cytosol | 4.2.1.59 | WP_026635881.1 | -
Enoyl-[acyl-carrier-protein] reductase (NADH) (n-C14:0) | H+ + NADH + Trans-Tetradec-2-enoyl-[acyl-carrier protein] → Myristoyl-ACP (n-C14:0ACP) + NAD+ | cytosol | 2.3.1.- | WP_026633261.1 or WP_026635210.1 | -
3-oxoacyl-[acyl-carrier-protein] synthase (n-C16:0) | H+ + Malonyl-[acyl-carrier protein] + Myristoyl-ACP (n-C14:0ACP) → 3-Oxohexadecanoyl-[acyl-carrier protein] + Acyl carrier protein + CO2 | cytosol | 2.3.1.86 | WP_026634449.1 or WP_026634453.1 or WP_026635908.1 or WP_035323394.1 | -
3-oxoacyl-[acyl-carrier-protein] reductase (n-C16:0) | 3-Oxohexadecanoyl-[acyl-carrier protein] + H+ + NADPH ⇌ R-3-hydroxypalmitoyl-[acyl-carrier protein] + NADP+ | cytosol | 2.3.1.86 | WP_026634451.1 or WP_026634494.1 or WP_026634907.1 or WP_026636456.1 | -
3-hydroxyacyl-[acyl-carrier-protein] dehydratase (n-C16:0) | R-3-hydroxypalmitoyl-[acyl-carrier protein] → H2O + Trans-Hexadec-2-enoyl-[acyl-carrier protein] | cytosol | 4.2.1.59 | WP_026635881.1 | -
Enoyl-[acyl-carrier-protein] reductase (NADH) (n-C16:0) | H+ + NADH + Trans-Hexadec-2-enoyl-[acyl-carrier protein] → NAD+ + Palmitoyl-ACP (n-C16:0ACP) | cytosol | 1.3.1.9 | WP_026633261.1 or WP_026635210.1 | -
3-oxoacyl-[acyl-carrier-protein] synthase (n-C18:0) | H+ + Malonyl-[acyl-carrier protein] + Palmitoyl-ACP (n-C16:0ACP) → 3-Oxooctadecanoyl-[acyl-carrier protein] + Acyl carrier protein + CO2 | cytosol | 2.3.1.41 | WP_026634449.1 or WP_026634453.1 or WP_026635908.1 or WP_035323394.1 | -
3-oxoacyl-[acyl-carrier-protein] reductase (n-C18:0) | 3-Oxooctadecanoyl-[acyl-carrier protein] + H+ + NADPH ⇌ (R)-3-Hydroxyoctadecanoyl-[acyl-carrier protein] + NADP+ | cytosol | 1.1.1.100 | WP_026634451.1 or WP_026634494.1 or WP_026634907.1 or WP_026636456.1 | -
3-hydroxyacyl-[acyl-carrier-protein] dehydratase (n-C18:0) | (R)-3-Hydroxyoctadecanoyl-[acyl-carrier protein] → H2O + Trans-octadec-2-enoyl-[acyl-carrier protein] | cytosol | 4.2.1.61 | WP_026635881.1 | -
Enoyl-[acyl-carrier-protein] reductase (NADH) (n-C18:0) | H+ + NADH + Trans-octadec-2-enoyl-[acyl-carrier protein] → NAD+ + Octadecanoyl-ACP (n-C18:0ACP) | cytosol | 1.3.1.9 | WP_026633261.1 or WP_026635210.1 | -
Enoyl-[acyl-carrier-protein] reductase (NADPH) (n-C18:0) | H+ + NADPH + Trans-octadec-2-enoyl-[acyl-carrier protein] → NADP+ + Octadecanoyl-ACP (n-C18:0ACP) | cytosol | 1.3.1.10 | WP_026633261.1 | -
Acyl-[acyl-carrier-protein] synthetase (n-C14:0) | Acyl carrier protein + ATP + Tetradecanoate (n-C14:0) → AMP + Myristoyl-ACP (n-C14:0ACP) + Diphosphate | cytosol | 6.2.1.20 | WP_026635329.1 | -
Fatty-acyl-ACP hydrolase | H2O + Myristoyl-ACP (n-C14:0ACP) → Acyl carrier protein + H+ + Tetradecanoate (n-C14:0) | cytosol | 3.1.2.14 | WP_026635074.1 | -
Acyl-[acyl-carrier-protein] synthetase  (n-C14:1) | Acyl carrier protein + ATP + Tetradecenoate (n-C14:1) → AMP + Diphosphate + Cis-tetradec-7-enoyl-[acyl-carrier protein] (n-C14:1) | cytosol | 6.2.1.20 | WP_026635329.1 | -
3-oxoacyl-[acyl-carrier-protein] synthase (n-C16:1) | H+ + Malonyl-[acyl-carrier protein] + Cis-tetradec-7-enoyl-[acyl-carrier protein] (n-C14:1) → 3-oxo-cis-palm-9-eoyl-[acyl-carrier protein] + Acyl carrier protein + CO2 | cytosol | 2.3.1.41 | WP_026634453.1 or WP_026635908.1 | -
3-oxoacyl-[acyl-carrier-protein] reductase (n-C16:1) | 3-oxo-cis-palm-9-eoyl-[acyl-carrier protein] + H+ + NADPH → (R)-3-hydroxy-cis-palm-9-eoyl-[acyl-carrier protein] + NADP+ | cytosol | 1.1.1.100 | WP_026634451.1 or WP_026634494.1 or WP_026634907.1 or WP_026636456.1 | -
3-hydroxyacyl-[acyl-carrier-protein] dehydratase (n-C16:1) | (R)-3-hydroxy-cis-palm-9-eoyl-[acyl-carrier protein] → H2O + Trans-3-cis-9-palmitoleoyl-[acyl-carrier protein] | cytosol | 4.2.1.61 | WP_026635881.1 | -
Enoyl-[acyl-carrier-protein] reductase (NADH) (n-C16:1) | H+ + NADH + Trans-3-cis-9-palmitoleoyl-[acyl-carrier protein] → Cis-hexadec-9-enoyl-[acyl-carrier protein] (n-C16:1) + NAD+ | cytosol | 1.3.1.9 | WP_026633261.1 or WP_026635210.1 | -
3-oxoacyl-[acyl-carrier-protein] synthase (n-C18:1) | H+ + Cis-hexadec-9-enoyl-[acyl-carrier protein] (n-C16:1) + Malonyl-[acyl-carrier protein] → 3-oxo-cis-vacc-11-enoyl-[acyl-carrier protein] + Acyl carrier protein + CO2 | cytosol | 2.3.1.179 | WP_026634449.1 or WP_026634453.1 or WP_026635908.1 or WP_035323394.1 | -
3-oxoacyl-[acyl-carrier-protein] reductase (n-C18:1) | 3-oxo-cis-vacc-11-enoyl-[acyl-carrier protein] + H+ + NADPH → (R)-3-hydroxy-cis-vacc-11-enoyl-[acyl-carrier protein] + NADP+ | cytosol | 1.1.1.100 | WP_026634451.1 or WP_026634494.1 or WP_026634907.1 or WP_026636456.1 | -
3-hydroxyacyl-[acyl-carrier-protein] dehydratase (n-C18:1) | (R)-3-hydroxy-cis-vacc-11-enoyl-[acyl-carrier protein] → H2O + Trans-3-cis-11-vacceoyl-[acyl-carrier protein] | cytosol | 4.2.1.61 | WP_026635881.1 | -
Enoyl-[acyl-carrier-protein] reductase (NADH) (n-C18:1) | H+ + NADH + Trans-3-cis-11-vacceoyl-[acyl-carrier protein] → NAD+ + Cis-octadec-11-enoyl-[acyl-carrier protein] (n-C18:1) | cytosol | 1.3.1.9 | WP_026633261.1 or WP_026635210.1 | -
Enoyl-[acyl-carrier-protein] reductase (NADPH) (n-C18:1) | H+ + NADPH + Trans-3-cis-11-vacceoyl-[acyl-carrier protein] → NADP+ + Cis-octadec-11-enoyl-[acyl-carrier protein] (n-C18:1) | cytosol | 1.3.1.10 | WP_026633261.1 | -
Acyl-[acyl-carrier-protein] synthetase  (n-C16:0) | Acyl carrier protein + ATP + Hexadecanoate (n-C16:0) → AMP + Palmitoyl-ACP (n-C16:0ACP) + Diphosphate | cytosol | 6.2.1.20 | WP_026635329.1 | -
Fatty-acyl-ACP hydrolase | H2O + Palmitoyl-ACP (n-C16:0ACP) → Acyl carrier protein + H+ + Hexadecanoate (n-C16:0) | cytosol | 3.1.2.14 | WP_026635074.1 | -
Acyl-[acyl-carrier-protein] synthetase  (n-C16:1) | Acyl carrier protein + ATP + Hexadecenoate (n-C16:1) → AMP + Cis-hexadec-9-enoyl-[acyl-carrier protein] (n-C16:1) + Diphosphate | cytosol | - | WP_026635329.1 | -
Fatty-acyl-ACP hydrolase | H2O + Cis-hexadec-9-enoyl-[acyl-carrier protein] (n-C16:1) → Acyl carrier protein + H+ + Hexadecenoate (n-C16:1) | cytosol | 3.1.2.14 | WP_026635074.1 | -
Acyl-[acyl-carrier-protein] synthetase  (n-C18:1) | Acyl carrier protein + ATP + Octadecenoate (n-C18:1) → AMP + Cis-octadec-11-enoyl-[acyl-carrier protein] (n-C18:1) + Diphosphate | cytosol | - | WP_026635329.1 | -
Acyl-[acyl-carrier-protein] synthetase  (n-C18:0) | Acyl carrier protein + ATP + Octadecanoate (n-C18:0) → AMP + Octadecanoyl-ACP (n-C18:0ACP) + Diphosphate | cytosol | 6.2.1.20 | WP_026635329.1 | -
Acyl-[acyl-carrier-protein] synthetase  (n-C12:0) | Acyl carrier protein + ATP + Dodecanoate (n-C12:0) → AMP + Dodecanoyl-ACP (n-C12:0ACP) + Diphosphate | cytosol | 6.2.1. | WP_026635329.1 | -
Fatty-acyl-ACP hydrolase | Dodecanoyl-ACP (n-C12:0ACP) + H2O → Acyl carrier protein + Dodecanoate (n-C12:0) + H+ | cytosol | 3.1.2.21 | WP_026635074.1 | -
Acyl-[acyl-carrier-protein] synthetase  (n-C10:0) | Acyl carrier protein + ATP + Decanoate (n-C10:0) → AMP + Decanoyl-ACP (n-C10:0ACP) + Diphosphate | cytosol | 6.2.1.20 | WP_026635329.1 | -
Fatty-acyl-ACP hydrolase | Decanoyl-ACP (n-C10:0ACP) + H2O → Acyl carrier protein + Decanoate (n-C10:0) + H+ | cytosol | 3.1.2.21 | WP_026635074.1 | -
Acyl-[acyl-carrier-protein] synthetase  (n-C8:0) | Acyl carrier protein + ATP + Octanoate (n-C8:0) → AMP + Octanoyl-ACP (n-C8:0ACP) + Diphosphate | cytosol | 6.2.1. | WP_026635329.1 | -
Fatty-acyl-ACP hydrolase | H2O + Octanoyl-ACP (n-C8:0ACP) → Acyl carrier protein + H+ + Octanoate (n-C8:0) | cytosol | 3.1.2.21 | WP_026635074.1 | -
Enoyl-[acyl-carrier-protein] reductase (NADPH) (n-C16:1) | H+ + NADPH + Trans-3-cis-9-palmitoleoyl-[acyl-carrier protein] → Cis-hexadec-9-enoyl-[acyl-carrier protein] (n-C16:1) + NADP+ | cytosol | 1.3.1.10 | WP_026633261.1 | -
Fatty-acyl-ACP hydrolase | H2O + Cis-tetradec-7-enoyl-[acyl-carrier protein] (n-C14:1) → Acyl carrier protein + H+ + Tetradecenoate (n-C14:1) | cytosol | 3.1.2.14 | WP_026635074.1 | -
Enoyl-[acyl-carrier-protein] reductase (NADPH) (n-C16:0) | H+ + NADPH + Trans-Hexadec-2-enoyl-[acyl-carrier protein] → NADP+ + Palmitoyl-ACP (n-C16:0ACP) | cytosol | 1.3.1.10 | WP_026633261.1 | -
Enoyl-[acyl-carrier-protein] reductase (NADPH) (n-C14:0) | H+ + NADPH + Trans-Tetradec-2-enoyl-[acyl-carrier protein] → Myristoyl-ACP (n-C14:0ACP) + NADP+ | cytosol | 2.3.1.86 | WP_026633261.1 | -
Enoyl-[acyl-carrier-protein] reductase (NADPH) (n-C12:0) | H+ + NADPH + Trans-Dodec-2-enoyl-[acyl-carrier protein] → Dodecanoyl-ACP (n-C12:0ACP) + NADP+ | cytosol | 2.3.1.86 | WP_026633261.1 | -
Enoyl-[acyl-carrier-protein] reductase (NADPH) (n-C10:0) | H+ + NADPH + Trans-Dec-2-enoyl-[acyl-carrier protein] → Decanoyl-ACP (n-C10:0ACP) + NADP+ | cytosol | 2.3.1.86 | WP_026633261.1 | -
Trans-2-decenoyl-ACP isomerase | Trans-Dec-2-enoyl-[acyl-carrier protein] ⇌ Cis-dec-3-enoyl-[acyl-carrier protein] (n-C10:1) | cytosol | - | WP_026635881.1 | -
3-oxoacyl-[acyl-carrier-protein] synthase (n-C12:1) | Cis-dec-3-enoyl-[acyl-carrier protein] (n-C10:1) + H+ + Malonyl-[acyl-carrier protein] → 3-oxo-cis-dodec-5-enoyl-[acyl-carrier protein] + Acyl carrier protein + CO2 | cytosol | 2.3.1.41 | WP_026634453.1 or WP_026635908.1 | -
3-oxoacyl-[acyl-carrier-protein] reductase (n-C12:1) | 3-oxo-cis-dodec-5-enoyl-[acyl-carrier protein] + H+ + NADPH → (R)-3-hydroxy-cis-dodec-5-enoyl-[acyl-carrier protein] + NADP+ | cytosol | 1.1.1.100 | WP_026634451.1 or WP_026634494.1 or WP_026634907.1 or WP_026636456.1 | -
3-hydroxyacyl-[acyl-carrier-protein] dehydratase (n-C12:1) | (R)-3-hydroxy-cis-dodec-5-enoyl-[acyl-carrier protein] → H2O + Trans-3-cis-5-dodecenoyl-[acyl-carrier protein] | cytosol | 4.2.1.61 | WP_026635881.1 | -
Enoyl-[acyl-carrier-protein] reductase (NADH) (n-C12:1) | H+ + NADH + Trans-3-cis-5-dodecenoyl-[acyl-carrier protein] → Cis-dodec-5-enoyl-[acyl-carrier protein] (n-C12:1) + NAD+ | cytosol | 1.3.1.9 | WP_026633261.1 or WP_026635210.1 | -
3-oxoacyl-[acyl-carrier-protein] synthase (n-C14:1) | Cis-dodec-5-enoyl-[acyl-carrier protein] (n-C12:1) + H+ + Malonyl-[acyl-carrier protein] → 3-oxo-cis-myristol-7-eoyl-[acyl-carrier protein] + Acyl carrier protein + CO2 | cytosol | 2.3.1.41 | WP_026634453.1 or WP_026635908.1 | -
3-oxoacyl-[acyl-carrier-protein] reductase (n-C14:1) | 3-oxo-cis-myristol-7-eoyl-[acyl-carrier protein] + H+ + NADPH → (R)-3-hydroxy-cis-myristol-7-eoyl-[acyl-carrier protein] + NADP+ | cytosol | 1.1.1.100 | WP_026634451.1 or WP_026634494.1 or WP_026634907.1 or WP_026636456.1 | -
3-hydroxyacyl-[acyl-carrier-protein] dehydratase (n-C14:1) | (R)-3-hydroxy-cis-myristol-7-eoyl-[acyl-carrier protein] → H2O + Trans-3-cis-7-myristoleoyl-[acyl-carrier protein] | cytosol | 4.2.1.61 | WP_026635881.1 | -
Enoyl-[acyl-carrier-protein] reductase (NADH) (n-C14:1) | H+ + NADH + Trans-3-cis-7-myristoleoyl-[acyl-carrier protein] → NAD+ + Cis-tetradec-7-enoyl-[acyl-carrier protein] (n-C14:1) | cytosol | 1.3.1.9 | WP_026633261.1 or WP_026635210.1 | -
Enoyl-[acyl-carrier-protein] reductase (NADPH) (n-C14:1) | H+ + NADPH + Trans-3-cis-7-myristoleoyl-[acyl-carrier protein] → NADP+ + Cis-tetradec-7-enoyl-[acyl-carrier protein] (n-C14:1) | cytosol | 1.3.1.10 | WP_026633261.1 | -
Enoyl-[acyl-carrier-protein] reductase (NADPH) (n-C12:1) | H+ + NADPH + Trans-3-cis-5-dodecenoyl-[acyl-carrier protein] → Cis-dodec-5-enoyl-[acyl-carrier protein] (n-C12:1) + NADP+ | cytosol | 1.3.1.10 | WP_026633261.1 | -
Enoyl-[acyl-carrier-protein] reductase (NADPH) (n-C8:0) | H+ + NADPH + Trans-Oct-2-enoyl-[acyl-carrier protein] → NADP+ + Octanoyl-ACP (n-C8:0ACP) | cytosol | 2.3.1.86 | WP_026633261.1 | -
Enoyl-[acyl-carrier-protein] reductase (NADPH) (n-C6:0) | H+ + NADPH + Trans-Hex-2-enoyl-[acyl-carrier protein] → Hexanoyl-ACP (n-C6:0ACP) + NADP+ | cytosol | 2.3.1.86 | WP_026633261.1 | -
Enoyl-[acyl-carrier-protein] reductase (NADPH) (n-C4:0) | But-2-enoyl-[acyl-carrier protein] + H+ + NADPH → Butyryl-ACP (n-C4:0ACP) + NADP+ | cytosol | 2.3.1.86 | WP_026633261.1 | -
D-alanine-D-alanine ligase (reversible) | 2 D-Alanine + ATP ⇌ ADP + D-Alanyl-D-alanine + H+ + Phosphate | cytosol | 6.3.2.4 | WP_026633720.1 | -
UDP-N-acetylmuramoyl-L-alanyl-D-glutamyl-meso-2,6-diaminopimeloyl-D-alanyl-D-alanine synthetase | D-Alanyl-D-alanine + ATP + UDP-N-acetylmuramoyl-L-alanyl-D-gamma-glutamyl-meso-2,6-diaminopimelate → ADP + H+ + Phosphate + UDP-N-acetylmuramoyl-L-alanyl-D-glutamyl-meso-2,6-diaminopimeloyl-D-alanyl-D-alanine | cytosol | 6.3.2.10 | WP_026633725.1 | -
Phospho-N-acetylmuramoyl-pentapeptide-transferase (meso-2,6-diaminopimelate) | Undecaprenyl phosphate + UDP-N-acetylmuramoyl-L-alanyl-D-glutamyl-meso-2,6-diaminopimeloyl-D-alanyl-D-alanine → Undecaprenyl-diphospho-N-acetylmuramoyl-L-alanyl-D-glutamyl-meso-2,6-diaminopimeloyl-D-alanyl-D-alanine + UMP | cytosol | 2.7.8.13 | WP_026633724.1 | -
UDP-N-acetylglucosamine-N-acetylmuramyl-(pentapeptide)pyrophosphoryl-undecaprenol N-acetylglucosamine transferase | UDP-N-acetyl-D-glucosamine + Undecaprenyl-diphospho-N-acetylmuramoyl-L-alanyl-D-glutamyl-meso-2,6-diaminopimeloyl-D-alanyl-D-alanine → H+ + Undecaprenyl-diphospho-N-acetylmuramoyl-(N-acetylglucosamine)-L-ala-D-glu-meso-2,6-diaminopimeloyl-D-ala-D-ala + UDP | cytosol | 2.4.1.227 | WP_026633722.1 | -
Fatty-acid-CoA ligase (decanoate transport via vectoral Co-A coupling) | ATP [cytosol] + CoA [cytosol] + Decanoate (n-C10:0) [periplasm] + H+ [periplasm] → AMP [cytosol] + Decanoyl-CoA (n-C10:0CoA) [cytosol] + H+ [cytosol] + Diphosphate [cytosol] | several | - | WP_026636486.1 | -
Fatty-acid-CoA thioesterase (decanoate) | Decanoyl-CoA (n-C10:0CoA) + H2O → CoA + Decanoate (n-C10:0) + H+ | cytosol | 3.1.2.2 | WP_026635954.1 | -
Fatty-acid-CoA ligase (dodecanoate transport via vectoral Co-A coupling) | ATP [cytosol] + CoA [cytosol] + Dodecanoate (n-C12:0) [periplasm] + H+ [periplasm] → AMP [cytosol] + Dodecanoyl-CoA (n-C12:0CoA) [cytosol] + H+ [cytosol] + Diphosphate [cytosol] | several | - | WP_026636486.1 | -
Fatty-acid-CoA thioesterase (dodecanoate) | Dodecanoyl-CoA (n-C12:0CoA) + H2O → CoA + Dodecanoate (n-C12:0) + H+ | cytosol | 3.1.2.2 | WP_026635954.1 | -
Fatty-acid-CoA ligase (tetradecanoate transport via vectoral Co-A coupling) | ATP [cytosol] + CoA [cytosol] + H+ [periplasm] + Tetradecanoate (n-C14:0) [periplasm] → AMP [cytosol] + H+ [cytosol] + Diphosphate [cytosol] + Tetradecanoyl-CoA (n-C14:0CoA) [cytosol] | several | - | WP_026636486.1 | -
Fatty-acid-CoA thioesterase (tetradecanoate) | H2O + Tetradecanoyl-CoA (n-C14:0CoA) → CoA + H+ + Tetradecanoate (n-C14:0) | cytosol | 3.1.2.2 | WP_026635089.1 or WP_026635954.1 | -
Fatty-acid-CoA ligase (tetradecenoate transport via vectoral Co-A coupling) | ATP [cytosol] + CoA [cytosol] + H+ [periplasm] + Tetradecenoate (n-C14:1) [periplasm] → AMP [cytosol] + H+ [cytosol] + Diphosphate [cytosol] + Tetradecenoyl-CoA (n-C14:1CoA) [cytosol] | several | - | WP_026636486.1 | -
Fatty-acid-CoA thioesterase (tetradecenoate) | H2O + Tetradecenoyl-CoA (n-C14:1CoA) → CoA + H+ + Tetradecenoate (n-C14:1) | cytosol | - | WP_026635954.1 | -
Fatty-acid-CoA ligase (hexadecanoate transport via vectoral Co-A coupling) | ATP [cytosol] + CoA [cytosol] + H+ [periplasm] + Hexadecanoate (n-C16:0) [periplasm] → AMP [cytosol] + H+ [cytosol] + Palmitoyl-CoA (n-C16:0CoA) [cytosol] + Diphosphate [cytosol] | several | - | WP_026636486.1 | -
Fatty-acid-CoA thioesterase (hexadecanoate) | H2O + Palmitoyl-CoA (n-C16:0CoA) → CoA + H+ + Hexadecanoate (n-C16:0) | cytosol | 3.1.2.22 | WP_026635089.1 or WP_026635954.1 | -
Fatty-acid-CoA ligase (hexadecenoate transport via vectoral Co-A coupling) | ATP [cytosol] + CoA [cytosol] + H+ [periplasm] + Hexadecenoate (n-C16:1) [periplasm] → AMP [cytosol] + H+ [cytosol] + Hexadecenoyl-CoA (n-C16:1CoA) [cytosol] + Diphosphate [cytosol] | several | - | WP_026636486.1 | -
Fatty-acid-CoA thioesterase (hexadecenoate) | H2O + Hexadecenoyl-CoA (n-C16:1CoA) → CoA + H+ + Hexadecenoate (n-C16:1) | cytosol | - | WP_026635089.1 or WP_026635954.1 | -
Fatty-acid-CoA ligase (octadecanoate transport via vectoral Co-A coupling) | ATP [cytosol] + CoA [cytosol] + H+ [periplasm] + Octadecanoate (n-C18:0) [periplasm] → AMP [cytosol] + H+ [cytosol] + Diphosphate [cytosol] + Stearoyl-CoA (n-C18:0CoA) [cytosol] | several | - | WP_026636486.1 | -
Fatty-acid-CoA thioesterase (octadecanoate) | H2O + Stearoyl-CoA (n-C18:0CoA) → CoA + H+ + Octadecanoate (n-C18:0) | cytosol | 3.1.2.2 | WP_026635954.1 | -
Fatty-acid-CoA ligase (octadecenoate transport via vectoral Co-A coupling) | ATP [cytosol] + CoA [cytosol] + H+ [periplasm] + Octadecenoate (n-C18:1) [periplasm] → AMP [cytosol] + H+ [cytosol] + Octadecenoyl-CoA (n-C18:1CoA) [cytosol] + Diphosphate [cytosol] | several | - | WP_026636486.1 | -
Fatty-acid-CoA thioesterase (octadecenoate) | H2O + Octadecenoyl-CoA (n-C18:1CoA) → CoA + H+ + Octadecenoate (n-C18:1) | cytosol | - | WP_026635954.1 | -
Fatty-acid-CoA ligase (hexanoate transport via vectoral Co-A coupling) | ATP [cytosol] + CoA [cytosol] + H+ [periplasm] + Hexanoate (n-C6:0) [periplasm] → AMP [cytosol] + H+ [cytosol] + Hexanoyl-CoA (n-C6:0CoA) [cytosol] + Diphosphate [cytosol] | several | - | WP_026636486.1 | -
Fatty-acid-CoA thioesterase (hexanoate) | H2O + Hexanoyl-CoA (n-C6:0CoA) → CoA + H+ + Hexanoate (n-C6:0) | cytosol | - | WP_026635954.1 | -
Fatty-acid-CoA ligase (octanoate transport via vectoral Co-A coupling) | ATP [cytosol] + CoA [cytosol] + H+ [periplasm] + Octanoate (n-C8:0) [periplasm] → AMP [cytosol] + H+ [cytosol] + Octanoyl-CoA (n-C8:0CoA) [cytosol] + Diphosphate [cytosol] | several | - | WP_026636486.1 | -
Fatty-acid-CoA thioesterase (octanoate) | H2O + Octanoyl-CoA (n-C8:0CoA) → CoA + H+ + Octanoate (n-C8:0) | cytosol | - | WP_026635954.1 | -
Glucosamine-1-phosphate N-acetyltransferase | Acetyl-CoA + D-Glucosamine 1-phosphate → N-Acetyl-D-glucosamine 1-phosphate + CoA + H+ | cytosol | 2.3.1.157 | WP_026635372.1 | -
UDP-N-acetylglucosamine diphosphorylase | N-Acetyl-D-glucosamine 1-phosphate + H+ + UTP → Diphosphate + UDP-N-acetyl-D-glucosamine | cytosol | 2.7.7.23 | WP_026635372.1 | -
UDP-N-acetylglucosamine 1-carboxyvinyltransferase | Phosphoenolpyruvate + UDP-N-acetyl-D-glucosamine → Phosphate + UDP-N-acetyl-3-O-(1-carboxyvinyl)-D-glucosamine | cytosol | 2.5.1.7 | WP_026636809.1 | -
UDP-N-acetylenolpyruvoylglucosamine reductase | H+ + NADPH + UDP-N-acetyl-3-O-(1-carboxyvinyl)-D-glucosamine → NADP+ + UDP-N-acetylmuramate | cytosol | 1.3.1.98 | WP_026633281.1 | -
UDP-N-acetylmuramoyl-L-alanine synthetase | L-Alanine + ATP + UDP-N-acetylmuramate → ADP + H+ + Phosphate + UDP-N-acetylmuramoyl-L-alanine | cytosol | 6.3.2.8 | WP_026633721.1 | -
UDP-N-acetylmuramoyl-L-alanyl-D-glutamate synthetase | ATP + D-Glutamate + UDP-N-acetylmuramoyl-L-alanine → ADP + H+ + Phosphate + UDP-N-acetylmuramoyl-L-alanyl-D-glutamate | cytosol | 6.3.2.9 | WP_026636859.1 | -
UDP-N-acetylmuramoyl-L-alanyl-D-glutamyl-meso-2,6-diaminopimelate synthetase | Meso-2,6-Diaminoheptanedioate + ATP + UDP-N-acetylmuramoyl-L-alanyl-D-glutamate → ADP + H+ + Phosphate + UDP-N-acetylmuramoyl-L-alanyl-D-gamma-glutamyl-meso-2,6-diaminopimelate | cytosol | 6.3.2.13 | WP_026633726.1 | -
Alpha-D-glucose cytidylyltransferase | CTP + D-Glucose 1-phosphate + H+ ⇌ Diphosphate + CDP-glucose | cytosol | 2.7.7.33 | WP_026633484.1 | -
CDP glucose 4 6 dehydratase | CDP-glucose → H2O + CDP-4-dehydro-6-deoxy-D-glucose | cytosol | 4.2.1.45 | - | -
CDP 4 dehydro 6 deoxyglucose reductase | H+ + NADH + CDP-4-dehydro-6-deoxy-D-glucose → H2O + NAD+ + CDP-4-dehydro-3-6-dideoxy-D-glucose | cytosol | - | - | -
CDP abequose synthase | H+ + NADH + CDP-4-dehydro-3-6-dideoxy-D-glucose → NAD+ + CDP-abequose | cytosol | - | - | -
Glucose-1-phosphate thymidylyltransferase | DTTP + D-Glucose 1-phosphate + H+ → DTDPglucose + Diphosphate | cytosol | 2.7.7.24 | WP_026633484.1 or WP_026635548.1 or WP_081805193.1 | -
DTDPglucose 4,6-dehydratase | DTDPglucose → DTDP-4-dehydro-6-deoxy-D-glucose + H2O | cytosol | 4.2.1.46 | WP_026634793.1 or WP_026635549.1 or WP_035322347.1 | -
DTDP-4-dehydrorhamnose 3,5-epimerase | DTDP-4-dehydro-6-deoxy-D-glucose → DTDP-4-dehydro-6-deoxy-L-mannose | cytosol | 5.1.3.13 | WP_026633483.1 or WP_026635547.1 | -
DTDP-4-dehydrorhamnose reductase | DTDP-4-dehydro-6-deoxy-L-mannose + H+ + NADPH → DTDP-L-rhamnose + NADP+ | cytosol | 1.1.1.133 | WP_026635546.1 | -
UTP-glucose-1-phosphate uridylyltransferase (irreversible) | D-Glucose 1-phosphate + H+ + UTP → Diphosphate + UDPglucose | cytosol | 2.7.7.9 | WP_026634340.1 | -
UDPglucose 6-dehydrogenase | H2O + 2 NAD+ + UDPglucose → 3 H+ + 2 NADH + UDP-D-glucuronate | cytosol | 1.1.1.22 | WP_026633248.1 | -
Glutamine-fructose-6-phosphate transaminase | D-Fructose 6-phosphate + L-Glutamine → D-Glucosamine 6-phosphate + L-Glutamate | cytosol | 2.6.1.16 | WP_026633385.1 or WP_026635544.1 | -
Phosphoglucosamine mutase | D-Glucosamine 1-phosphate ⇌ D-Glucosamine 6-phosphate | cytosol | 5.4.2.10 | WP_026636453.1 | -
Glutamate racemase | D-Glutamate ⇌ L-Glutamate | cytosol | 5.1.1.3 | - | -
Mannose-1-phosphate guanylyltransferase (GDP) | GDP + H+ + D-Mannose 1-phosphate → GDP-D-mannose + Phosphate | cytosol | 2.7.7.22 | WP_026635545.1 or WP_026635557.1 | -
GDP-mannose mannosyl hydrolase | GDP-D-mannose + H2O → GDP + H+ + D-Mannose | cytosol | - | - | -
Myo-inositol 1-phosphatase | H2O + 1D-myo-Inositol 1-phosphate → Myo-Inositol + Phosphate | cytosol | 3.1.3.25 | WP_026633519.1 or WP_026636801.1 | -
O-antigen Acetyl-Transferase | Acetyl-CoA + Undecaprenyl diphosphate galactose-rhamnose-mannose-abequose → CoA + Undecaprenyl diphosphate galactose-rhamnose-mannose-abequose-acetyl | cytosol | - | - | -
Phospholipase A (phosphatidylglycerol) | H2O + 0.02 Phosphatidylglycerol (Ecoli) → H+ + 0.36 Hexadecanoate (n-C16:0) + 0.07 Hexadecenoate (n-C16:1) + 0.5 Octadecenoate (n-C18:1) + 0.02 Tetradecanoate (n-C14:0) + 0.05 Tetradecenoate (n-C14:1) + 0.02 Acyl-glycerophosphoglycerol (E.coli) | cytosol | - | WP_051549080.1 | -
Lysophospholipase L (acyl-glycerophosphoglycerol) | H2O + 0.02 Acyl-glycerophosphoglycerol (E.coli) → Glycerophosphoglycerol + H+ + 0.36 Hexadecanoate (n-C16:0) + 0.07 Hexadecenoate (n-C16:1) + 0.5 Octadecenoate (n-C18:1) + 0.02 Tetradecanoate (n-C14:0) + 0.05 Tetradecenoate (n-C14:1) | cytosol | - | - | -
Undecaprenyl-diphosphatase | H2O + Undecaprenyl diphosphate → H+ + Phosphate + Undecaprenyl phosphate | cytosol | - | WP_026633158.1 or WP_026634632.1 | -
Undecaprenyl-diphosphatase (periplasm) | H2O + Undecaprenyl diphosphate → H+ + Phosphate + Undecaprenyl phosphate | extracellular space | - | WP_026634632.1 | -